One subsystem of universal_model_io (krotlkpt/D_glgC_FBA), a genome-scale metabolic model of an organism or community that the file does not name: 131 reactions.
The model file names no subsystems; reactions are grouped by the subsystem or pathway that their identifiers have in BiGG, VMH, KEGG or MetaCyc, so a group may be only a fragment of its pathway.

- D-Glucarate [extracellular space] -> D-Glucarate [cytosol]. Transport by Glut-5 Transporter into Extracellular Space, no gene assigned.
- 29 H+ + Hexacosanoyl-CoA + 5 Malonyl CoA C24H33N7O19P3S + 5 (S)-Methylmalonyl-CoA + 20 NADPH -> 10 CO2 + 11 CoA + 8 H2O + 20 NADP+ + PENTA-METHYL-TRICONTANOYL in the cytosol. PKS121, no gene assigned.
- CoA + PENTA-METHYL-TRICONTANOYL -> H2O + PENTA-METHYL-TRICONTANOYL-COA in the cytosol. PKS122, no gene assigned.
- R-3-Hydroxybutanoyl-acyl-carrier protein -> But-2-enoyl-[acyl-carrier protein] + H2O in the cytosol. 3R-3-Hydroxybutanoyl-acyl-carrier-protein hydro-lyase, no gene assigned.
- R-3-hydroxypalmitoyl-acyl-carrierprotein- -> H2O + Trans-Hexadec-2-enoyl-[acyl-carrier protein] in the cytosol. 3-hydroxyacyl-[acyl-carrier-protein] dehydratase (n-C16:0), no gene assigned.
- H+ + NADPH + Trans-Hexadec-2-enoyl-[acyl-carrier protein] -> Hexadecanoyl-acp + NADP+ in the cytosol. Hexadecanoyl-acyl-carrier protein malonyl-CoA, no gene assigned.
- H+ + Hexadecanoyl-acp + Malonyl-[acyl-carrier protein] -> 3-Oxooctodecanoyl-ACP + Acyl carrier protein + CO2 in the cytosol. 3-Oxooctodecanoyl-ACP malonyl-acyl-carrier-protein C-acyltransferase decarboxylating, no gene assigned.
- 3-Oxooctodecanoyl-ACP + H+ + NADPH -> 3-Hydroxyoctodecanoyl-ACP + NADP+ in the cytosol. 3-Hydroxyoctodecanoyl-ACP NADP oxidoreductase, no gene assigned.
- 3-Hydroxyoctodecanoyl-ACP -> H2O + Trans-Octodec-2-enoyl-ACP in the cytosol. Trans-Octodec-2-enoyl-ACP hydro-lyase, no gene assigned.
- H+ + NADPH + Trans-Octodec-2-enoyl-ACP -> NADP+ + Octodecanoyl-ACP in the cytosol. Trans-Octodec-2-enoyl-ACP NAD oxidoreductase A-specific, no gene assigned.
- H+ + Malonyl-[acyl-carrier protein] + Octodecanoyl-ACP -> 3-Oxo-veganoyl-ACP + Acyl carrier protein + CO2 in the cytosol. 3-oxoacyl-[acyl-carrier-protein] synthase (n-C20:0), no gene assigned.
- 3-Oxo-veganoyl-ACP + H+ + NADPH -> 3-Hydroxyveganoyl-ACP + NADP+ in the cytosol. 3-Hydroxydodecanoyl-ACP NADP oxidoreductase, no gene assigned.
- 3-Hydroxyveganoyl-ACP -> H2O + Trans-veg-2-enoyl-ACP in the cytosol. 3-hydroxyacyl-[acyl-carrier-protein] dehydratase (n-C20:0), no gene assigned.
- H+ + NADPH + Trans-veg-2-enoyl-ACP -> NADP+ + Veganoyl-ACP in the cytosol. Enoyl-[acyl-carrier-protein] reductase (NADH) (n-C20-:0), no gene assigned.
- 2-Methylbutanoyl-CoA + Acyl carrier protein -> 2-methylbutyryl-ACP + CoA in the cytosol. 2-methylbutanoyl-CoA acyl-carrier-protein transferase, no gene assigned.
- 2-methylbutyryl-ACP + H+ + Malonyl-[acyl-carrier protein] -> 4-methyl-3-oxo-hexanoyl-ACP + Acyl carrier protein + CO2 in the cytosol. 4-methyl-3-oxo-hexanoyl-ACP malonyl-acyl-carrier-protein C-acyltransferase decarboxylating, no gene assigned.
- 4-methyl-3-oxo-hexanoyl-ACP + H+ + NADPH -> 4-methyl-3-hydroxy-hexanoyl-ACP + NADP+ in the cytosol. 4-methyl-3-oxo-hexanoyl-ACP NADP oxidoreductase, no gene assigned.
- 4-methyl-3-hydroxy-hexanoyl-ACP -> 4-methyl-trans-hex-2-enoyl-ACP + H2O in the cytosol. 4-methyl-3-hydroxy-hexanoyl-ACP hydro-lyase, no gene assigned.
- 4-methyl-trans-hex-2-enoyl-ACP + H+ + NADPH -> 4-methyl-hexanoyl-ACP + NADP+ in the cytosol. 4-methyl-trans-hex-2-enoyl-ACP NAD oxidoreductase A-specific, no gene assigned.
- 4-methyl-hexanoyl-ACP + H+ + Malonyl-[acyl-carrier protein] -> 6-methyl-3-oxo-octanoyl-ACP + Acyl carrier protein + CO2 in the cytosol. 4-methyl-hexanoyl-ACP malonyl-acyl-carrier-protein C-acyltransferase decarboxylating, no gene assigned.
- 6-methyl-3-oxo-octanoyl-ACP + H+ + NADPH -> 6-methyl-3-hydroxy-octanoyl-ACP + NADP+ in the cytosol. 6-methyl-3-oxo-octanoyl-ACP NADP oxidoreductase, no gene assigned.
- 6-methyl-3-hydroxy-octanoyl-ACP -> 6-methyl-trans-oct-2-enoyl-ACP + H2O in the cytosol. 6-methyl-3-hydroxy-octanoyl-ACP hydro-lyase, no gene assigned.
- 6-methyl-trans-oct-2-enoyl-ACP + H+ + NADPH -> 6-methyl-octanoyl-ACP + NADP+ in the cytosol. 6-methyl-trans-oct-2-enoyl-ACP NAD oxidoreductase A-specific, no gene assigned.
- 6-methyl-octanoyl-ACP + H+ + Malonyl-[acyl-carrier protein] -> 8-methyl-3-oxo-decanoyl-ACP + Acyl carrier protein + CO2 in the cytosol. 6-methyl-octanoyl-ACP malonyl-acyl-carrier-protein C-acyltransferase decarboxylating, no gene assigned.
- 8-methyl-3-oxo-decanoyl-ACP + H+ + NADPH -> 8-methyl-3-hydroxy-decanoyl-ACP + NADP+ in the cytosol. 8-methyl-3-oxo-decanoyl-ACP NADP oxidoreductase, no gene assigned.
- 8-methyl-3-hydroxy-decanoyl-ACP -> 8-methyl-trans-dec-2-enoyl-ACP + H2O in the cytosol. 8-methyl-3-hydroxy-decanoyl-ACP hydro-lyase, no gene assigned.
- 8-methyl-trans-dec-2-enoyl-ACP + H+ + NADPH -> 8-methyl-decanoyl-ACP + NADP+ in the cytosol. 8-methyl-trans-dec-2-enoyl-ACP NAD oxidoreductase A-specific, no gene assigned.
- 8-methyl-decanoyl-ACP + H+ + Malonyl-[acyl-carrier protein] -> 3-Oxododecanoyl-[acyl-carrier protein] + Acyl carrier protein + CO2 in the cytosol. 8-methyl-decanoyl-ACP malonyl-acyl-carrier-protein C-acyltransferase decarboxylating, no gene assigned.
- 3-Oxododecanoyl-[acyl-carrier protein] + H+ + NADPH -> 10-methyl-3-hydroxy-dodecanoyl-ACP + NADP+ in the cytosol. 10-methyl-3-oxo-dodecanoyl-ACP NADP oxidoreductase, no gene assigned.
- 10-methyl-3-hydroxy-dodecanoyl-ACP -> 10-methyl-trans-dodec-2-enoyl-ACP + H2O in the cytosol. 10-methyl-3-hydroxy-dodecanoyl-ACP hydro-lyase, no gene assigned.
- 10-methyl-trans-dodec-2-enoyl-ACP + H+ + NADPH -> 10-methyl-dodecanoyl-ACP + NADP+ in the cytosol. 10-methyl-trans-dodec-2-enoyl-ACP NAD oxidoreductase A-specific, no gene assigned.
- 10-methyl-dodecanoyl-ACP + H+ + Malonyl-[acyl-carrier protein] -> 12-methyl-3-oxo-tetra-decanoyl-ACP + Acyl carrier protein + CO2 in the cytosol. 10-methyl-dodecanoyl-ACP malonyl-acyl-carrier-protein C-acyltransferase decarboxylating, no gene assigned.
- 12-methyl-3-oxo-tetra-decanoyl-ACP + H+ + NADPH -> 12-methyl-3-hydroxy-tetra-decanoyl-ACP + NADP+ in the cytosol. 12-methyl-3-oxo-tetra-decanoyl-ACP NADP oxidoreductase, no gene assigned.
- 12-methyl-3-hydroxy-tetra-decanoyl-ACP -> 12-methyl-trans-tetra-dec-2-enoyl-ACP + H2O in the cytosol. 12-methyl-3-hydroxy-tetra-decanoyl-ACP hydro-lyase, no gene assigned.
- 12-methyl-trans-tetra-dec-2-enoyl-ACP + H+ + NADPH -> 12methedecACP c + NADP+ in the cytosol. 12-methyl-trans-tetra-dec-2-enoyl-ACP NAD oxidoreductase A-specific, no gene assigned.
- 12methedecACP c + H+ + Malonyl-[acyl-carrier protein] -> 14-methyl-3-oxo-hexa-decanoyl-ACP + Acyl carrier protein + CO2 in the cytosol. 12-methyl-tetra-decanoyl-ACP malonyl-acyl-carrier-protein C-acyltransferase decarboxylating, no gene assigned.
- 14-methyl-3-oxo-hexa-decanoyl-ACP + H+ + NADPH -> 14-methyl-3-hydroxy-hexa-decanoyl-ACP + NADP+ in the cytosol. 14-methyl-3-oxo-hexa-decanoyl-ACP NADP oxidoreductase, no gene assigned.
- 14-methyl-3-hydroxy-hexa-decanoyl-ACP -> 14-methyl-trans-hexa-dec-2-enoyl-ACP + H2O in the cytosol. 14-methyl-3-hydroxy-hexa-decanoyl-ACP hydro-lyase, no gene assigned.
- 14-methyl-trans-hexa-dec-2-enoyl-ACP + H+ + NADPH -> 14-methyl-hexa-decanoyl-ACP + NADP+ in the cytosol. 14-methyl-trans-hexa-dec-2-enoyl-ACP NAD oxidoreductase A-specific, no gene assigned.
- 14-methyl-hexa-decanoyl-ACP + H+ + Malonyl-[acyl-carrier protein] -> 16-methyl-3-oxo-hexa-decanoyl-ACP + Acyl carrier protein + CO2 in the cytosol. 14-methyl-hexa-decanoyl-ACP C-acyltransferase decarboxylating, no gene assigned.
- 16-methyl-3-oxo-hexa-decanoyl-ACP + H+ + NADPH -> 16-methyl-3-hydroxy-hexa-decanoyl-ACP + NADP+ in the cytosol. 16-methyl-3-hydroxy-hexa-decanoyl-ACP hydro-lyase, no gene assigned.
- 16-methyl-3-hydroxy-hexa-decanoyl-ACP -> 16-methyl-trans-hexa-dec-2-enoyl-ACP + H2O in the cytosol. 16-methyl-3-hydroxy-hexa-decanoyl-ACP hydro-lyase, no gene assigned.
- 16-methyl-trans-hexa-dec-2-enoyl-ACP + H+ + NADPH -> 16-methyl-hexa-decanoyl-ACP + NADP+ in the cytosol. 16-methyl-trans-hexa-dec-2-enoyl-ACP NAD, no gene assigned.
- Acyl carrier protein + Isobutyryl-CoA -> CoA + Isobutyryl-ACP in the cytosol. 2-methylpropionyl-CoA acyl-carrier-protein transferase, no gene assigned.
- H+ + Isobutyryl-ACP + Malonyl-[acyl-carrier protein] -> 4-methyl-3-oxo-pentanoyl-ACP + Acyl carrier protein + CO2 in the cytosol. 2-methylpropionyl-ACP malonyl-acyl-carrier-protein C-acyltransferase decarboxylating, no gene assigned.
- 4-methyl-3-oxo-pentanoyl-ACP + H+ + NADPH -> 4-methyl-3-hydroxy-pentanoyl-ACP + NADP+ in the cytosol. 4-methyl-3-oxo-pentanoyl-ACP NADP oxidoreductase, no gene assigned.
- 4-methyl-3-hydroxy-pentanoyl-ACP -> 4-methyl-trans-pent-2-enoyl-ACP + H2O in the cytosol. 4-methyl-3-hydroxy-pentanoyl-ACP hydro-lyase, no gene assigned.
- 4-methyl-trans-pent-2-enoyl-ACP + H+ + NADPH -> 4-methyl-pentanoyl-ACP + NADP+ in the cytosol. 4-methyl-trans-pent-2-enoyl-ACP NAD oxidoreductase A-specific, no gene assigned.
- 4-methyl-pentanoyl-ACP + H+ + Malonyl-[acyl-carrier protein] -> 6-methyl-3-oxo-heptanoyl-ACP + Acyl carrier protein + CO2 in the cytosol. 4-methyl-pentanoyl-ACP malonyl-acyl-carrier-protein C-acyltransferase decarboxylating, no gene assigned.
- 6-methyl-3-oxo-heptanoyl-ACP + H+ + NADPH -> 6-methyl-3-hydroxy-heptanoyl-ACP + NADP+ in the cytosol. 6-methyl-3-oxo-heptanoyl-ACP NADP oxidoreductase, no gene assigned.
- 6-methyl-3-hydroxy-heptanoyl-ACP -> 6-methyl-trans-hept-2-enoyl-ACP + H2O in the cytosol. 6-methyl-3-hydroxy-heptanoyl-ACP hydro-lyase, no gene assigned.
- 6-methyl-trans-hept-2-enoyl-ACP + H+ + NADPH -> 6-methyl-heptanoyl-ACP + NADP+ in the cytosol. 6-methyl-trans-hept-2-enoyl-ACP NAD oxidoreductase A-specific, no gene assigned.
- 6-methyl-heptanoyl-ACP + H+ + Malonyl-[acyl-carrier protein] -> 8-methyl-3-oxo-nonanoyl-ACP + Acyl carrier protein + CO2 in the cytosol. 6-methyl-heptanoyl-ACP malonyl-acyl-carrier-protein C-acyltransferase decarboxylating, no gene assigned.
- 8-methyl-3-oxo-nonanoyl-ACP + H+ + NADPH -> 8-methyl-3-hydroxy-nonanoyl-ACP + NADP+ in the cytosol. 8-methyl-3-oxo-nonanoyl-ACP NADP oxidoreductase, no gene assigned.
- 8-methyl-3-hydroxy-nonanoyl-ACP -> 8-methyl-trans-non-2-enoyl-ACP + H2O in the cytosol. 8-methyl-3-hydroxy-nonanoyl-ACP hydro-lyase, no gene assigned.
- 8-methyl-trans-non-2-enoyl-ACP + H+ + NADPH -> 8-methyl-nonanoyl-ACP + NADP+ in the cytosol. 8-methyl-trans-non-2-enoyl-ACP NAD oxidoreductase A-specific, no gene assigned.
- 8-methyl-nonanoyl-ACP + H+ + Malonyl-[acyl-carrier protein] -> 10-methyl-3-oxo-undecanoyl-ACP + Acyl carrier protein + CO2 in the cytosol. 8-methyl-nonanoyl-ACP malonyl-acyl-carrier-protein C-acyltransferase decarboxylating, no gene assigned.
- 10-methyl-3-oxo-undecanoyl-ACP + H+ + NADPH -> 10-methyl-3-hydroxy-undecanoyl-ACP + NADP+ in the cytosol. 10-methyl-3-oxo-undecanoyl-ACP NADP oxidoreductase, no gene assigned.
- 10-methyl-3-hydroxy-undecanoyl-ACP -> 10-methyl-trans-undec-2-enoyl-ACP + H2O in the cytosol. 10-methyl-3-hydroxy-undecanoyl-ACP hydro-lyase, no gene assigned.
- 10-methyl-trans-undec-2-enoyl-ACP + H+ + NADPH -> 10-methyl-undecanoyl-ACP + NADP+ in the cytosol. 10-methyl-trans-undec-2-enoyl-ACP NAD oxidoreductase A-specific, no gene assigned.
- 10-methyl-undecanoyl-ACP + H+ + Malonyl-[acyl-carrier protein] -> 12-methyl-3-oxo-tridecanoyl-ACP + Acyl carrier protein + CO2 in the cytosol. 10-methyl-undecanoyl-ACP malonyl-acyl-carrier-protein C-acyltransferase decarboxylating, no gene assigned.
- 12-methyl-3-oxo-tridecanoyl-ACP + H+ + NADPH -> 12-methyl-3-hydroxy-tridecanoyl-ACP + NADP+ in the cytosol. 12-methyl-3-oxo-tridecanoyl-ACP NADP oxidoreductase, no gene assigned.
- 12-methyl-3-hydroxy-tridecanoyl-ACP -> 12-methyl-trans-tridec-2-enoyl-ACP + H2O in the cytosol. 12-methyl-3-hydroxy-tridecanoyl-ACP hydro-lyase, no gene assigned.
- 12-methyl-trans-tridec-2-enoyl-ACP + H+ + NADPH -> 12-methyl-tridecanoyl-ACP + NADP+ in the cytosol. 12-methyl-trans-tridec-2-enoyl-ACP NAD oxidoreductase A-specific, no gene assigned.
- 12-methyl-tridecanoyl-ACP + H+ + Malonyl-[acyl-carrier protein] -> 14-methyl-3-oxo-pentadecanoyl-ACP + Acyl carrier protein + CO2 in the cytosol. 12-methyl-tridecanoyl-ACP malonyl-acyl-carrier-protein C-acyltransferase decarboxylating, no gene assigned.
- 14-methyl-3-oxo-pentadecanoyl-ACP + H+ + NADPH -> 14-methyl-3-hydroxy-pentadecanoyl-ACP + NADP+ in the cytosol. 14-methyl-3-oxo-pentadecanoyl-ACP NADP oxidoreductase, no gene assigned.
- 14-methyl-3-hydroxy-pentadecanoyl-ACP -> 14-methyl-trans-pentadec-2-enoyl-ACP + H2O in the cytosol. 14-methyl-3-hydroxy-pentadecanoyl-ACP hydro-lyase, no gene assigned.
- 14-methyl-trans-pentadec-2-enoyl-ACP + H+ + NADPH -> 14-methyl-pentadecanoyl-ACP + NADP+ in the cytosol. 14-methyl-trans-pentadec-2-enoyl-ACP NAD oxidoreductase A-specific, no gene assigned.
- 14-methyl-pentadecanoyl-ACP + H+ + Malonyl-[acyl-carrier protein] -> 16-methyl-3-oxo-pentadecanoyl-ACP + Acyl carrier protein + CO2 in the cytosol. 14-methyl-tridecanoyl-ACP malonyl-acyl-carrier-protein C-acyltransferase, no gene assigned.
- 16-methyl-3-oxo-pentadecanoyl-ACP + H+ + NADPH -> 16-methyl-3-hydroxy-pentadecanoyl-ACP + NADP+ in the cytosol. 16-methyl-3-oxo-pentadecanoyl-ACP NADP oxidoreductase, no gene assigned.
- 16-methyl-3-hydroxy-pentadecanoyl-ACP -> 16-methyl-trans-pentadec-2-enoyl-ACP NAD oxidoreductase A-specific + H2O in the cytosol. 16-methyl-3-hydroxy-pentadecanoyl-ACP hydro-lyase, no gene assigned.
- 16-methyl-trans-pentadec-2-enoyl-ACP NAD oxidoreductase A-specific + H+ + NADPH -> 16-methyl-pentadecanoyl-ACP + NADP+ in the cytosol. 14-methyl-trans-pentadec-2-enoyl-ACP NAD oxidoreductase A-specifi, no gene assigned.
- Acyl carrier protein + Isovaleryl-CoA -> CoA + Isovaleryl-ACP in the cytosol. 3-methylbutanoyl-CoA acyl-carrier-protein transferase, no gene assigned.
- H+ + Isovaleryl-ACP + Malonyl-[acyl-carrier protein] -> 5-methyl-3-oxo-hexanoyl-ACP + Acyl carrier protein + CO2 in the cytosol. 3-methylbutanoyl-ACP malonyl-acyl-carrier-protein C-acyltransferase decarboxylating, no gene assigned.
- 5-methyl-3-oxo-hexanoyl-ACP + H+ + NADPH -> 5-methyl-3-hydroxy-hexanoyl-ACP + NADP+ in the cytosol. 5-methyl-3-oxo-hexanoyl-ACP NADP oxidoreductase, no gene assigned.
- 5-methyl-3-hydroxy-hexanoyl-ACP -> 5-methyl-trans-hex-2-enoyl-ACP + H2O in the cytosol. 5-methyl-3-hydroxy-hexanoyl-ACP hydro-lyase, no gene assigned.
- 5-methyl-trans-hex-2-enoyl-ACP + H+ + NADPH -> 5-methyl-hexanoyl-ACP + NADP+ in the cytosol. 5-methyl-trans-hex-2-enoyl-ACP NAD oxidoreductase A-specific, no gene assigned.
- 5-methyl-hexanoyl-ACP + H+ + Malonyl-[acyl-carrier protein] -> 7-methyl-3-oxo-octanoyl-ACP + Acyl carrier protein + CO2 in the cytosol. 5-methyl-hexanoyl-ACP malonyl-acyl-carrier-protein C-acyltransferase decarboxylating, no gene assigned.
- 7-methyl-3-oxo-octanoyl-ACP + H+ + NADPH -> 7-methyl-3-hydroxy-octanoyl-ACP + NADP+ in the cytosol. 7-methyl-3-oxo-octanoyl-ACP NADP oxidoreductase, no gene assigned.
- 7-methyl-3-hydroxy-octanoyl-ACP -> 7-methyl-trans-oct-2-enoyl-ACP + H2O in the cytosol. 7-methyl-3-hydroxy-octanoyl-ACP hydro-lyase, no gene assigned.
- 7-methyl-trans-oct-2-enoyl-ACP + H+ + NADPH -> 7-methyl-octanoyl-ACP + NADP+ in the cytosol. 7-methyl-trans-oct-2-enoyl-ACP NAD oxidoreductase A-specific, no gene assigned.
- 7-methyl-octanoyl-ACP + H+ + Malonyl-[acyl-carrier protein] -> 9-methyl-3-oxo-decanoyl-ACP + Acyl carrier protein + CO2 in the cytosol. 7-methyl-octanoyl-ACP malonyl-acyl-carrier-protein C-acyltransferase decarboxylating, no gene assigned.
- 9-methyl-3-oxo-decanoyl-ACP + H+ + NADPH -> 9-methyl-3-hydroxy-decanoyl-ACP + NADP+ in the cytosol. 9-methyl-3-oxo-decanoyl-ACP NADP oxidoreductase, no gene assigned.
- 9-methyl-3-hydroxy-decanoyl-ACP -> 9-methyl-trans-dec-2-enoyl-ACP + H2O in the cytosol. 9-methyl-3-hydroxy-decanoyl-ACP hydro-lyase, no gene assigned.
- 9-methyl-trans-dec-2-enoyl-ACP + H+ + NADPH -> 9-methyl-decanoyl-ACP + NADP+ in the cytosol. 9-methyl-trans-dec-2-enoyl-ACP NAD oxidoreductase A-specific, no gene assigned.
- 9-methyl-decanoyl-ACP + H+ + Malonyl-[acyl-carrier protein] -> 11-methyl-3-oxo-dodecanoyl-ACP + Acyl carrier protein + CO2 in the cytosol. 9-methyl-decanoyl-ACP malonyl-acyl-carrier-protein C-acyltransferase decarboxylating, no gene assigned.
- 11-methyl-3-oxo-dodecanoyl-ACP + H+ + NADPH -> 11-methyl-3-hydroxy-dodecanoyl-ACP + NADP+ in the cytosol. 11-methyl-3-oxo-dodecanoyl-ACP NADP oxidoreductase, no gene assigned.
- 11-methyl-3-hydroxy-dodecanoyl-ACP -> 11-methyl-trans-dodec-2-enoyl-ACP + H2O in the cytosol. 11-methyl-3-hydroxy-dodecanoyl-ACP hydro-lyase, no gene assigned.
- 11-methyl-trans-dodec-2-enoyl-ACP + H+ + NADPH -> 11-methyl-dodecanoyl-ACP + NADP+ in the cytosol. 11-methyl-trans-dodec-2-enoyl-ACP NAD oxidoreductase A-specific, no gene assigned.
- 11-methyl-dodecanoyl-ACP + H+ + Malonyl-[acyl-carrier protein] -> 13-methyl-3-oxo-tetra-decanoyl-ACP + Acyl carrier protein + CO2 in the cytosol. 11-methyl-dodecanoyl-ACP malonyl-acyl-carrier-protein C-acyltransferase decarboxylating, no gene assigned.
- 13-methyl-3-oxo-tetra-decanoyl-ACP + H+ + NADPH -> 13-methyl-3-hydroxy-tetra-decanoyl-ACP + NADP+ in the cytosol. 13-methyl-3-oxo-tetra-decanoyl-ACP NADP oxidoreductase, no gene assigned.
- 13-methyl-3-hydroxy-tetra-decanoyl-ACP -> 13-methyl-trans-tetra-dec-2-enoyl-ACP + H2O in the cytosol. 13-methyl-3-hydroxy-tetra-decanoyl-ACP hydro-lyase, no gene assigned.
- 13-methyl-trans-tetra-dec-2-enoyl-ACP + H+ + NADPH -> 13-methyl-tetra-decanoyl-ACP + NADP+ in the cytosol. 13-methyl-trans-tetra-dec-2-enoyl-ACP NAD oxidoreductase A-specific, no gene assigned.
- 13-methyl-tetra-decanoyl-ACP + H+ + Malonyl-[acyl-carrier protein] -> 15-methyl-3-oxo-hexa-decanoyl-ACP + Acyl carrier protein + CO2 in the cytosol. 13-methyl-tetra-decanoyl-ACP malonyl-acyl-carrier-protein C-acyltransferase decarboxylating, no gene assigned.
- 15-methyl-3-oxo-hexa-decanoyl-ACP + H+ + NADPH -> 15-methyl-3-hydroxy-hexa-decanoyl-ACP + NADP+ in the cytosol. 15-methyl-3-oxo-hexa-decanoyl-ACP NADP oxidoreductase, no gene assigned.
- 15-methyl-3-hydroxy-hexa-decanoyl-ACP -> 15-methyl-trans-hexa-dec-2-enoyl-ACP + H2O in the cytosol. 15-methyl-3-hydroxy-hexa-decanoyl-ACP hydro-lyase, no gene assigned.
- 15-methyl-trans-hexa-dec-2-enoyl-ACP + H+ + NADPH -> 15-methyl-hexa-decanoyl-ACP + NADP+ in the cytosol. 15-methyl-trans-hexa-dec-2-enoyl-ACP NAD oxidoreductase A-specific, no gene assigned.
- 15-methyl-hexa-decanoyl-ACP + H+ + Malonyl-[acyl-carrier protein] -> 17-methyl-3-oxo-hexa-decanoyl-ACP + Acyl carrier protein + CO2 in the cytosol. 15-methyl-hexa-decanoyl-ACP C-acyltransferase decarboxylating, no gene assigned.
- 17-methyl-3-oxo-hexa-decanoyl-ACP + H+ + NADPH -> 17-methyl-3-hydroxy-hexa-decanoyl-ACP + NADP+ in the cytosol. 17-methyl-3-hydroxy-hexa-decanoyl-ACP hydro-lyase, no gene assigned.
- 17-methyl-3-hydroxy-hexa-decanoyl-ACP -> 17-methyl-trans-hexa-dec-2-enoyl-ACP + H2O in the cytosol. 17-methyl-3-hydroxy-hexa-decanoyl-ACP hydro-lyase, no gene assigned.
- 17-methyl-trans-hexa-dec-2-enoyl-ACP + H+ + NADPH -> 17-methyl-hexa-decanoyl-ACP + NADP+ in the cytosol. 17-methyl-trans-hexa-dec-2-enoyl-ACP NAD, no gene assigned.
- NADP+ + R-3-Hydroxybutanoyl-acyl-carrier protein -> Acetoacetyl-ACP + H+ + NADPH in the cytosol. 3R-3-Hydroxybutanoyl-acyl-carrier protein NADP oxidoreductase, no gene assigned.
- Decanoyl-ACP (n-C10:0ACP) + H+ + Malonyl-[acyl-carrier protein] -> 3-oxododecanoyl-acp + Acyl carrier protein + CO2 in the cytosol. 3-oxoacyl-[acyl-carrier-protein] synthase (n-C12:0), no gene assigned.
- H+ + Malonyl-[acyl-carrier protein] + Myristoyl-ACP (n-C14:0ACP) -> 3-oxohexadecanoyl-acp + Acyl carrier protein + CO2 in the cytosol. 3-oxoacyl-[acyl-carrier-protein] synthase (n-C16:0), no gene assigned.
- H+ + Hexanoyl-ACP (n-C6:0ACP) + Malonyl-[acyl-carrier protein] -> 3-oxooctanoyl-acp + Acyl carrier protein + CO2 in the cytosol. 3-oxoacyl-[acyl-carrier-protein] synthase (n-C8:0), no gene assigned.
- Glycerophosphoglycerol [extracellular space] + H2O [cytosol] -> Glycerol 3-phosphate [cytosol] + Glycerol [cytosol] + H+ [cytosol]. Glycerophosphodiester phosphodiesterase (Glycerophosphoglycerol), no gene assigned.
- Glycerol 3-phosphate + Tetradecanoyl-CoA (n-C14:0CoA) -> 1-tetradecanoyl-sn-glycerol 3-phosphate + CoA in the cytosol. Glycerol-3-phosphate: acyl-coa acyltransferase C14:0 (EC 2.3.1.15), no gene assigned.
- ATP C10H12N5O13P3 + Glycerol -> ADP C10H12N5O10P2 + Glycerol 3-phosphate in the cytosol. Glycerol kinase (reversible), no gene assigned.
- (R)-Glycerate + NAD+ -> H+ + Hydroxypyruvate + NADH in the cytosol. Hydroxypyruvate reductase (NADH), no gene assigned.
- H2O + NAD+ -> AMP C10H12N5O7P + NMN C11H14N2O8P in the cytosol. NAD diphosphatase, peroxisomal, no gene assigned.
- CoA + Myristoyl-ACP (n-C14:0ACP) -> Acyl carrier protein + Tetradecanoyl-CoA (n-C14:0CoA) in the cytosol. Tetradecanoyl-ACP acyl-carrier-protein transferase, no gene assigned.
- (S)-3-Methyl-2-oxopentanoate + H+ + Lipoamide C8H15NOS2 -> S-(2-Methylbutanoyl)-dihydrolipoamide + CO2 in the cytosol. 3-Methyl-2-oxopentanoate:lipoamide oxidoreductase(decarboxylating and acceptor-2-methylpropanoylating) (EC 1.2.4.4), no gene assigned.
- S-(2-Methylbutanoyl)-dihydrolipoamide + CoA -> 2-Methylbutanoyl-CoA + Dihydrolipoamide C8H17NOS2 in the cytosol. S-2-methylbutanoyl-CoA enzyme N6-dihydrolipoyllysine, no gene assigned.
- Dihydrolipoamide C8H17NOS2 + Isobutyryl-CoA -> S-(2-Methylpropanoyl)-dihydrolipoamide + CoA in the cytosol. 2-methylpropanoyl-CoA enzyme N6-dihydrolipoyllysine, no gene assigned.
- S-(2-Methylpropanoyl)-dihydrolipoamide + CoA + H+ -> Dihydrolipoamide C8H17NOS2 + Isobutyryl-CoA in the cytosol. BKDC, no gene assigned.
- Trehalose dimycolate (alpha mycolate + ketomycolate) + Trehalose dimycolate (alpha mycolate + methoxymycolate) + Trehalose -> 2 H2O + Tetramycolyl hexaarabinoside (tdm3 + tdm4 + tre) (Mtb) in the cytosol. TMHAS6, no gene assigned.
- Trehalose dimycolate (alpha mycolate + methoxymycolate) + Trehalose dimycolate (alpha mycolate + methoxymycolate) + Trehalose -> 2 H2O + Tetramycolyl hexaarabinoside (tdm2 + tdm4 + tre) (Mtb) in the cytosol. TMHAS5, no gene assigned.
- 3-Methyl-2-oxobutanoate + Lipoamide C8H15NOS2 -> S-(2-Methylpropanoyl)-dihydrolipoamide + CO2 in the cytosol. BKDA2, no gene assigned.
- 10 H2O + 9 Triacylglycerol -> 9 1,2-Diacyl-sn-glycerol + Arachidic acid + 2 Hexadecanoate (n-C16:0) + 2 Hexacosanoate n C260 C26H51O2 + 4 Octadecanoate (n-C18:0) in the cytosol. LIPY, no gene assigned.
- R-3-Hydroxyoctanoyl-acyl-carrier protein -> H2O + Trans-Oct-2-enoyl-[acyl-carrier protein] in the cytosol. 3-hydroxyacyl-[acyl-carrier-protein] dehydratase (n-C8:0), no gene assigned.
- (R)-3-Hydroxydodecanoyl-[acyl-carrier protein] + NADP+ -> 3-oxododecanoyl-acp + H+ + NADPH in the cytosol. 3-oxoacyl-[acyl-carrier-protein] reductase (n-C12:0), no gene assigned.
- R-3-hydroxypalmitoyl-acyl-carrierprotein- + NADP+ -> 3-oxohexadecanoyl-acp + H+ + NADPH in the cytosol. 3-oxoacyl-[acyl-carrier-protein] reductase (n-C16:0), no gene assigned.
- R-3-Hydroxyoctanoyl-acyl-carrier protein + NADP+ -> 3-oxooctanoyl-acp + H+ + NADPH in the cytosol. 3-oxoacyl-[acyl-carrier-protein] reductase (n-C8:0), no gene assigned.
- Dihydroxyacetone phosphate + H2O -> Dihydroxyacetone + H+ + Phosphate in the cytosol. Alkaline phosphatase, no gene assigned.
- ATP C10H12N5O13P3 + Holo-carboxylase + Bicarbonate -> ADP C10H12N5O10P2 + Carboxybiotin-carboxyl-carrier protein + H+ + Phosphate in the cytosol. Biotin-carboxyl-carrier-protein carbon-dioxide ligase ADP-forming, no gene assigned.
- ATP C10H12N5O13P3 + (R)-Glycerate -> 3-Phospho-D-glycerate + ADP C10H12N5O10P2 in the cytosol. Glycerate kinase, no gene assigned.
- Sn-Glycero-3-phosphocholine + H2O -> Choline C5H14NO + Glycerol 3-phosphate + H+ in the extracellular space. Glycerophosphodiester phosphodiesterase (Glycerophosphocholine), no gene assigned.
- Glycerophosphoglycerol + H2O -> Glycerol 3-phosphate + Glycerol + H+ in the extracellular space. Glycerophosphodiester phosphodiesterase (Glycerophosphoethanolamine), no gene assigned.
- Glycerophosphoserine + H2O -> Glycerol 3-phosphate + H+ + L-Serine in the extracellular space. Glycerophosphodiester phosphodiesterase (Glycerophosphoserine), no gene assigned.
- Mycocerosic acid synthase + Palmitoyl-CoA (n-C16:0CoA) -> CoA + Hexadecanoyl-MAS in the cytosol. MAS3, no gene assigned.
- 23 H+ + Hexadecanoyl-MAS + Malonyl CoA C24H33N7O19P3S + 7 (S)-Methylmalonyl-CoA + 15 NADPH -> 8 CO2 + 7 CoA + 7 H2O + Hydroxyphthioceranoyl-CoA + Mycocerosic acid synthase + 15 NADP+ in the cytosol. PKS2, no gene assigned.

Subsystem: Lipid Metabolism